One subsystem of KBase model GCF_000013285.1, a genome-scale metabolic model of Clostridium perfringens ATCC 13124: 9 reactions and 9 genes.
The model file names no subsystems; reactions are grouped by the subsystem or pathway that their identifiers have in BiGG, VMH, KEGG or MetaCyc, so a group may be only a fragment of its pathway.

reaction | equation | compartment | EC | gene rule | PMID
ATP:D-tagatose-6-phosphate 1-phosphotransferase | ATP + D-Tagatose 6-phosphate ⇌ ADP + H+ + D-Tagatose 1,6-biphosphate | cytosol | 2.7.1.11, 2.7.1.144, 2.7.1.56 | CPF_RS02820 or (CPF_RS01775 and CPF_RS06775) | -
D-tagatose 1,6-bisphosphate D-glyceraldehyde-3-phosphate-lyase (glycerone-phosphate-forming) | D-Tagatose 1,6-biphosphate ⇌ Glycerone-phosphate + Glyceraldehyde3-phosphate | cytosol | 4.1.2.40 | CPF_RS14485 | -
UDPglucose 4-epimerase | UDP-glucose ⇌ UDP-galactose | cytosol | 5.1.3.2 | CPF_RS02435 and CPF_RS01445 | -
UTP:alpha-D-galactose-1-phosphate uridylyltransferase | UTP + D-Galactose 1-phosphate ⇌ PPi + UDP-galactose | cytosol | 2.7.7.10 | CPF_RS07555 | -
a-galactosidase (stachyose) | H2O + Stachyose → Galactose + Melitose | cytosol | 3.2.1.22 | CPF_RS02460 | -
melibiose galactohydrolase | H2O + Melibiose ⇌ D-Glucose + Galactose | cytosol | 3.2.1.22 | CPF_RS02460 | -
ATP:D-galactose 1-phosphotransferase | ATP + Galactose ⇌ ADP + H+ + D-Galactose 1-phosphate | cytosol | 2.7.1.6 | CPF_RS07550 | -
Raffinose galactohydrolase | H2O + Melitose → Sucrose + Galactose | cytosol | 3.2.1.22 | CPF_RS02460 | -
rxn03838 | H2O + Manninotriose → Galactose + Melibiose | cytosol | 3.2.1.22 | CPF_RS02460 | -

Subsystem: Galactose metabolism